# C5-Branched dibasic acid metabolism - Flavobacterium sp. YJ01
KEGG pathway fly00660
Organism: Flavobacterium sp. YJ01 (Prokaryotes > Bacteria > Bacteroidota > Flavobacterium)
Derived from the reference map by orthology, which does not show that the pathway is active here.
Only part of this genome's gene assignments is listed here.
Class: Metabolism > Carbohydrate metabolism

[Isoleucine biosynthesis, pyruvate => 2-oxobutanoate (module M00535, complete in this genome)]
1) Pyruvate => (R)-2-Methylmalate. Reaction R07399.
2) (R)-2-Methylmalate <=> 2-Methylmaleate. (R)-2-Methylmalate <=> 2-Methylmaleate + H2O (R03896, EC 4.2.1.35). Catalysed by 3-isopropylmalate/(R)-2-methylmalate dehydratase small subunit: leuD (P0R33_11290).
3) 2-Methylmaleate <=> D-erythro-3-Methylmalate. 2-Methylmaleate + H2O <=> D-erythro-3-Methylmalate (R03898, EC 4.2.1.35). Catalysed by 3-isopropylmalate/(R)-2-methylmalate dehydratase small subunit: leuD.
4) D-erythro-3-Methylmalate <=> 2-Oxobutanoate. 2-Oxobutanoate + CO2 + NADH + H+ <=> D-erythro-3-Methylmalate + NAD+ (R00994, EC 1.1.1.85). Catalysed by 3-isopropylmalate dehydrogenase: leuB (P0R33_00445), leuB (P0R33_11300).

[Further reactions]
Pyruvate => (S)-2-Acetolactate. (S)-2-Acetolactate + CO2 <=> 2 Pyruvate (R00226, EC 2.2.1.6). Catalysed by acetolactate synthase I/II/III large subunit: ilvB (P0R33_00435).
Itaconate <=> Itaconyl-CoA. ATP + Itaconate + CoA <=> ADP + Orthophosphate + Itaconyl-CoA (R02404, EC 6.2.1.5). Catalysed by succinyl-CoA synthetase alpha subunit: sucD (P0R33_00600); succinyl-CoA synthetase beta subunit: sucC (P0R33_05775).

[Modules complete in this genome]
Isoleucine biosynthesis, pyruvate => 2-oxobutanoate (M00535)
